Organism: Homo sapiens
Category: Metabolite Pathway / Metabolic

Description:
A triglyceride (TG, triacylglycerol, TAG, or triacylglyceride) is an ester derived from glycerol and three fatty acids. Triglycerides are the main constituents of body fat in humans and other animals, as well as vegetable fat. They are also present in the blood to enable the bidirectional transference of adipose fat and blood glucose from the liver, and are a major component of human skin oils. (Wikipedia) De novo biosynthesis of triglycerides is also known as the phosphatidic acid pathway, and it is mainly associated with the liver and adipose tissue. All membrane-localized enzymes are coloured dark green in the image. First, dihydroxyacetone phosphate (or glycerone phosphate) from glycolysis is used by the cytosolic enzyme glycerol-3-phosphate dehydrogenase [NAD(+)] to synthesize sn-glycerol 3-phosphate. Second, the mitochondrial outer membrane enzyme glycerol-3-phosphate acyltransferase esterifies an acyl-group to the sn-1 position of sn-glycerol 3-phosphate to form 1-acyl-sn-glycerol 3-phosphate (lysophosphatidic acid or LPA). The next three steps are localized to the endoplasmic reticulum membrane. The enzyme 1-acyl-sn-glycerol-3-phosphate acyltransferase converts LPA into phosphatidic acid (1,2-diacyl-sn-glycerol 3-phosphate) by esterifying an acyl-group to the sn-2 position of the glycerol backbone. Next, magnesium-dependent phosphatidate phosphatase catalyzes the conversion of phosphatidic acid into diacylglycerol. Last, the enzyme diacylglycerol O-acyltransferase synthesizes triacylglycerol from diacylglycerol and a fatty acyl-CoA.

Reactions and transport:
1. NADH + Dihydroxyacetone phosphate + Hydrogen Ion => NAD + Glycerol 3-phosphate; enzyme: Glycerol-3-phosphate dehydrogenase [NAD(+)], cytoplasmic (GPD1)
2. Nervonoyl-CoA + Glycerol 3-phosphate => Coenzyme A + LPA(24:1(15Z)/0:0); enzyme: Glycerol-3-phosphate acyltransferase 1, mitochondrial (GPAM)
3. LPA(24:1(15Z)/0:0) + Adrenoyl-CoA => Coenzyme A + PA(24:1(15Z)/22:4(7Z,10Z,13Z,16Z)); enzyme: 1-acyl-sn-glycerol-3-phosphate acyltransferase alpha (AGPAT1)
4. Water + PA(24:1(15Z)/22:4(7Z,10Z,13Z,16Z)) => DG(24:1(15Z)/22:4(7Z,10Z,13Z,16Z)/0:0) + Phosphate; enzyme: Phosphatidate phosphatase LPIN1 (LPIN1)
5. DG(24:1(15Z)/22:4(7Z,10Z,13Z,16Z)/0:0) + alpha-Linolenoyl-CoA => TG(24:1(15Z)/22:4(7Z,10Z,13Z,16Z)/18:3(9Z,12Z,15Z)) + Coenzyme A; enzyme: Diacylglycerol O-acyltransferase 1 (DGAT1)

Linked pathways:
Glycolysis via Dihydroxyacetone phosphate

Proteins:
Glycerol-3-phosphate acyltransferase 1, mitochondrial (GPAM, Q9HCL2); Glycerol-3-phosphate dehydrogenase [NAD(+)], cytoplasmic (GPD1, P21695); 1-acyl-sn-glycerol-3-phosphate acyltransferase alpha (AGPAT1, Q99943); Diacylglycerol O-acyltransferase 1 (DGAT1, O75907); Phosphatidate phosphatase LPIN1 (LPIN1, Q14693)

Metabolites:
Adrenoyl-CoA; Coenzyme A; DG(24:1(15Z)/22:4(7Z,10Z,13Z,16Z)/0:0); Dihydroxyacetone phosphate; Glycerol 3-phosphate; Hydrogen Ion; LPA(24:1(15Z)/0:0); NAD; NADH; Nervonoyl-CoA; PA(24:1(15Z)/22:4(7Z,10Z,13Z,16Z)); Phosphate; TG(24:1(15Z)/22:4(7Z,10Z,13Z,16Z)/18:3(9Z,12Z,15Z)); Water; alpha-Linolenoyl-CoA

References:
PMID 18238778, PMID 21873652, PMID 16214399, PMID 8944226, PMID 24549054, PMID 7772607, PMID 14702039, PMID 17974005

Pathway: De Novo Triacylglycerol Biosynthesis TG(24:1(15Z)/22:4(7Z,10Z,13Z,16Z)/18:3(9Z,12Z,15Z)) (SMP0024031, PW024906)